Glutathione metabolism in Yersinia enterocolitica subsp. palearctica serotype O:3 (strain DSM 13030 / CIP 106945 / Y11)
Subsystem of Path2Models BMID000000142626, a genome-scale metabolic model of Yersinia enterocolitica subsp. palearctica serotype O:3 (strain DSM 13030 / CIP 106945 / Y11). It holds 17 reactions and 17 genes.
The model assigns no subsystems; reactions are grouped by the KEGG pathway of their KEGG reaction, so a group may be only a fragment of its pathway. Arrows are two-way because the pipeline did not curate directions.

1. D-glucose-6-phosphate:NADP+ 1-oxidoreductase (MNXR2456_i), EC 1.1.1.49
   H(+) + 6-O-phosphono-D-glucono-1,5-lactone + NADPH ⇌ NADP(+) + beta-D-glucose 6-phosphate(2-)  (intracellular)
   Genes: zwf

2. 6-phospho-D-gluconate:NADP+ 2-oxidoreductase (decarboxylating) (MNXR2793_i), EC 1.1.1.-, 1.1.1.44
   CO(2) + D-ribulose 5-phosphate(2-) + NADPH ⇌ 6-phosphonatooxy-D-gluconate + NADP(+)  (intracellular)
   Genes: gndA

3. Isocitrate:NADP+ oxidoreductase (decarboxylating) (MNXR31729_i), EC 1.1.1.42
   CO(2) + 2-oxoglutarate + NADPH ⇌ NADP(+) + isocitrate(3-)  (intracellular)
   Genes: icd

4. glutathione:NADP+ oxidoreductase (MNXR2826_i), EC 1.6.4.2, 1.8.1.7
   H(+) + glutathione disulfide(2-) + NADPH ⇌ NADP(+) + 2 glutathione  (intracellular)
   Genes: gorA

5. glutathione:hydrogen-peroxide oxidoreductase (MNXR2828_i), EC 1.11.1.9
   hydrogen peroxide + 2 glutathione ⇌ glutathione disulfide(2-) + 2 H2O  (intracellular)
   Genes: Y11_RS03655

6. gamma-L-glutamyl-L-cysteine:glycine ligase (ADP-forming) (MNXR2832_i), EC 6.3.2.3
   H(+) + glutathione + ADP + phosphate ⇌ glycine + ATP + L-gamma-glutamyl-L-cysteinate(1-)  (intracellular)
   Genes: gshB

7. L-glutamate:L-cysteine gamma-ligase (ADP-forming) (MNXR32879_i), EC 6.3.2.2
   H(+) + L-gamma-glutamyl-L-cysteinate(1-) + ADP + phosphate ⇌ ATP + L-cysteine zwitterion + L-glutamate  (intracellular)
   Genes: gshA

8. L-cysteinylglycine dipeptidase (MNXR718_i), EC 3.4.11.1, 3.4.11.2, 3.4.11.23, 3.4.13.-, 3.4.13.18, 3.4.13.3
   H2O + L-cysteinylglycine ⇌ glycine + L-cysteine zwitterion  (intracellular)
   Genes: pepN or pepA or pepB or pepD

9. R04951 (MNXR15854_i), EC 3.4.11.1, 3.4.11.2, 3.4.11.23, 3.4.13.-
   H2O + R-S-Cysteinylglycine ⇌ S-alkyl-L-cysteine + glycine  (intracellular)
   Genes: pepN or pepA or pepB or pepD

10. (5-Glutamyl)-peptide:amino-acid 5-glutamyltransferase (MNXR48635_i), EC 2.3.2.2
   H2O + R-S-Glutathione ⇌ H(+) + R-S-Cysteinylglycine + L-glutamate  (intracellular)
   Genes: ggt or Y11_RS10195

11. glutathione gamma-glutamylaminopeptidase (MNXR31648_i), EC 2.3.2.2, 3.4.11.4, 3.4.19.13
   H2O + glutathione ⇌ L-cysteinylglycine + L-glutamate  (intracellular)
   Genes: ggt or Y11_RS10195

12. glutathione:L-amino-acid 5-glutamyltransferase (MNXR54737_i), EC 2.3.2.2
   H(+) + an L-amino acid + glutathione ⇌ 5-L-glutamyl amino acid + L-cysteinylglycine  (intracellular)
   Genes: ggt or Y11_RS10195

13. RX:glutathione R-transferase (MNXR51629_i), EC 2.5.1.18
   hexyl group + R-S-Glutathione ⇌ glutathione + RX  (intracellular)
   Genes: gstA or Y11_RS12940

14. L-ornithine carboxy-lyase (putrescine-forming) (MNXR3986_i), EC 4.1.1.17
   H(+) + L-ornithinium(1+) ⇌ putrescine + CO(2)  (intracellular)
   Genes: speF or speF or speF

15. S-adenosylmethioninamine:putrescine 3-aminopropyltransferase (MNXR4892_i), EC 2.5.1.16
   H(+) + spermidine(3+) + 5'-S-methyl-5'-thioadenosine ⇌ putrescine + S-adenosylmethioninaminium  (intracellular)
   Genes: speE

16. S-adenosylmethioninamine:spermidine 3-aminopropyltransferase (MNXR4895_i), EC 2.5.1.16, 2.5.1.22
   H(+) + 5'-S-methyl-5'-thioadenosine + spermine(4+) ⇌ spermidine(3+) + S-adenosylmethioninaminium  (intracellular)
   Genes: speE

17. S-adenosylmethioninamine:cadaverine 3-aminopropyltransferase (MNXR60752_i), EC 2.5.1.16
   H(+) + 5'-S-methyl-5'-thioadenosine + aminopropylcadaverine ⇌ S-adenosylmethioninaminium + cadaverine  (intracellular)
   Genes: speE

Genes: gndA, zwf, speE, speF, pepN, pepA, pepB, pepD, ggt, Y11_RS10195, Y11_RS03655, icd, gshB, gshA, gstA, Y11_RS12940, gorA